One subsystem of L_lactis_NZ9000 (DriesClose/Validation-PaRMMoSaHN), a genome-scale metabolic model of an organism or community that the file does not name: 4 reactions and 3 genes.

1. 2-Phospho-D-glycerate 2,3-phosphomutase, EC 5.4.2.11, 3.1.3.13
   2-Phospho-D-glycerate <=> 3-Phosphoglycerate  (cytosol)
   Genes: KDHFCO_01880

2. L-Serine:glyoxylate aminotransferase, EC 2.6.1.45
   Glyoxalate + L-Serine <=> Glycine + Hydroxypyruvate  (cytosol)
   Genes: KDHFCO_02425

3. 5,10-Methylenetetrahydrofolate:glycine hydroxymethyltransferase, EC 2.1.2.1
   H2O + Glycine + 5-10-Methylenetetrahydrofolate <=> L-Serine + Tetrahydrofolate  (cytosol)
   Genes: KDHFCO_02995

4. 5,10-methylenetetrahydromethanopterin:glycine hydroxymethyltransferase, EC 2.1.2.1
   L-Serine + H4MPT => H2O + Glycine + 5,10-Methylenetetrahydromethanopterin  (cytosol)
   Genes: KDHFCO_02995 Closed in the default model.

Subsystem: photorespiration II